SRR9275195.asm1 (Gibbons-Lab/2021_microbiome_course_data): Folate Metabolism
Organism: an organism or community that the file does not name
13 reactions and 13 genes.
The model file names no subsystems; reactions are grouped by the subsystem or pathway that their identifiers have in BiGG, VMH, KEGG or MetaCyc, so a group may be only a fragment of its pathway.

- Folate + Nicotinamide adenine dinucleotide phosphate - reduced + H+ -> 7,8-Dihydrofolate + Nicotinamide adenine dinucleotide phosphate in the cytosol. Folate reductase (EC 1.5.1.3), encoded by k141_29_12. Rhea 31103, 31104; KEGG R02236; MetaNetX MNXR97400.
- ATP + Formate + 5,6,7,8-Tetrahydrofolate -> 10-Formyltetrahydrofolate + ADP + Phosphate in the cytosol. Formate-tetrahydrofolate ligase (EC 6.3.4.3), encoded by k141_21_192 or k141_45_36. Rhea 20221, 20222; KEGG R00943; MetaNetX MNXR99672.
- H2O + 5,10-Methenyltetrahydrofolate <-> 10-Formyltetrahydrofolate + H+ in the cytosol. Methenyltetrahydrofolate cyclohydrolase (EC 1.5.1.15, 3.5.4.9), encoded by k141_21_192 or k141_45_36. Rhea 23700, 23701; KEGG R01655; MetaNetX MNXR101748.
- Glycolaldehyde + H2O + Nicotinamide adenine dinucleotide -> Glycolate + 2 H+ + Nicotinamide adenine dinucleotide - reduced in the cytosol. Glycolaldehyde dehydrogenase (EC 1.2.1.21), encoded by k141_45_166. Rhea 20001, 20002; KEGG R01333; MetaNetX MNXR100060.
- Glycine + Nicotinamide adenine dinucleotide + 5,6,7,8-Tetrahydrofolate -> CO2 + 5,10-Methylenetetrahydrofolate + Nicotinamide adenine dinucleotide - reduced + Ammonium in the cytosol. Glycine Cleavage System (EC 1.4.4.2, 1.8.1.4, 2.1.2.10), encoded by k141_45_116 or (k141_10_23 and k141_35_52) or (k141_35_52 and k141_45_116). Rhea 27758, 27759; KEGG R01221; MetaNetX MNXR100330.
- 5,10-Methylenetetrahydrofolate + Nicotinamide adenine dinucleotide phosphate <-> 5,10-Methenyltetrahydrofolate + Nicotinamide adenine dinucleotide phosphate - reduced in the cytosol. Methylenetetrahydrofolate dehydrogenase (NADP) (EC 1.5.1.5), encoded by k141_21_192 or k141_45_36. Rhea 22812, 22813; KEGG R01220; MetaNetX MNXR101749.
- H2O + 5,10-Methenyltetrahydrofolate -> 10-Formyltetrahydrofolate + H+ in the cytosol. Methenyltetrahydrofolate cyclohydrolase (EC 1.5.1.15, 3.5.4.9), encoded by k141_45_36. Rhea 23700, 23701; KEGG R01655; MetaNetX MNXR101748.
- H2O + 5,10-Methenyltetrahydrofolate -> 5-Formyltetrahydrofolate + H+ in the cytosol. Tetrahydrofolate aminomethyltransferase (EC 2.1.2.10), encoded by k141_45_75. Rhea 34767, 34768; KEGG R02300; MetaNetX MNXR99614.
- 5-Formyltetrahydrofolate + ATP -> ADP + 5,10-Methenyltetrahydrofolate + Phosphate in the cytosol. 5 formethyltetrahydrofolate cyclo ligase (EC 6.3.3.2), encoded by k141_10_93. Rhea 10488, 10489; KEGG R02301; MetaNetX MNXR99668.
- 5,10-Methylenetetrahydrofolate + Nicotinamide adenine dinucleotide -> 5,10-Methenyltetrahydrofolate + Nicotinamide adenine dinucleotide - reduced in the cytosol. Methylenetetrahydrofolate dehydrogenase  NAD (EC 1.5.1.15), encoded by k141_45_36. Rhea 22892, 22893; KEGG R01218; MetaNetX MNXR101750.
- 2 H+ + 5,10-Methylenetetrahydrofolate + Nicotinamide adenine dinucleotide phosphate - reduced -> 5-Methyltetrahydrofolate + Nicotinamide adenine dinucleotide phosphate in the cytosol. 5 10 methylenetetrahydrofolatereductase  NADPH (EC 1.5.1.20), encoded by k141_9_13. Rhea 19817, 19818; KEGG R01224; MetaNetX MNXR101752.
- 2 Amino 4 hydroxy 6 hydroxymethyl 7 8 dihydropteridine + ATP -> 2 Amino 4 hydroxy 6 hydroxymethyl 7 8 dihydropteridine diphosphate + AMP + H+ in the cytosol. 2-amino-4-hydroxy-6-hydroxymethyldihydropteridine diphosphokinase, encoded by k141_4_10 or k141_4_8 or k141_4_9. MetaNetX MNXR138523.
- 2 Amino 4 hydroxy 6 hydroxymethyl 7 8 dihydropteridine diphosphate + 4-Aminobenzoate -> Dihydropteroate + Diphosphate in the cytosol. Dihydropteroate synthase (EC 2.5.1.15), encoded by k141_4_9. MetaNetX MNXR143108.

Genes: k141_4_9, k141_29_12, k141_10_93, k141_21_192, k141_45_36, k141_45_166, k141_45_116, k141_10_23, k141_35_52, k141_4_10, k141_4_8, k141_9_13, k141_45_75